AGORA2 Enterococcus faecium ATCC 8459: Arginine and proline metabolism
Organism: Enterococcus faecium ATCC 8459
21 reactions and 30 genes.

- 5-Deoxyadenosine + H2O -> 5-deoxyribose + Adenine in the cytosol. 5-deoxyadenosine nuclosidase, no gene assigned.
- agmatinium(2+) + H2O -> N-Carbamoylputrescine + Ammonium in the cytosol. Agmantine deiminase (EC 3.5.3.12), encoded by WP_010738874.1 or I581_RS10605 or I581_RS10595 or WP_002295309.1. MetaNetX MNXR81576.
- 4-Aminobutanoate + L-arginine <-> 4-Guanidinobutanoate + Ornithine in the cytosol. L-Arginine:glycine amidinotransferase, encoded by I581_RS16615.
- Ornithine -> Ammonium + L-proline in the cytosol. ornithine cyclodeaminase (EC 4.3.1.12), encoded by 1158600.4.1162.peg. MetaNetX MNXR83536.
- NADP+ + L-proline <-> 1-Pyrroline-5-carboxylate + 2 H+ + NADPH in the cytosol. L-ProlineNADP+ 5-oxidoreductase (EC 1.5.1.2), encoded by WP_002296027.1 or I581_RS06700. MetaNetX MNXR7299.
- NAD+ + L-proline -> 1-Pyrroline-5-carboxylate + 2 H+ + NADH in the cytosol. L-ProlineNAD+ 5-Oxidoreductase (EC 1.5.1.2, 1.5.99.8), encoded by I581_RS06700 or WP_002296027.1. Rhea 14108; KEGG R01248; MetaNetX MNXR102303.
- N(2)-acetyl-L-ornithine + L-glutamate <-> N-acetyl-L-glutamate(2-) + Ornithine in the cytosol. ornithine transacetylase (EC 2.3.1.35), encoded by 1158600.4.1143_17.peg. MetaNetX MNXR32051.
- L-arginine + H2O -> L-citrulline + Ammonium in the cytosol. Arginine deiminase (EC 3.5.3.6), encoded by (arcA [WP_002288439.1] or I581_RS07720) or (I581_RS07720 or arcA [WP_002288439.1]). MetaNetX MNXR81722.
- ATP + CO2 + Ammonium <-> ADP + Carbamoyl phosphate + 2 H+ in the cytosol. Carbamate kinase (EC 2.7.2.2), encoded by I581_RS07710 or WP_010738875.1 or I581_RS10600 or arcC [WP_002288434.1]. MetaNetX MNXR81878.
- N(2)-acetyl-L-ornithine + Carbamoyl phosphate -> N-Acetyl-L-citrulline + phosphate in the cytosol. N-acetylornithine carbamoyltransferase (EC 2.1.3.9), encoded by I581_RS14555 or tkt [WP_002295818.1]. MetaNetX MNXR8742.
- 2-Oxoglutarate + erythro-4-hydroxy-L-glutamate(1-) -> 4-hydroxy-2-oxoglutarate(2-) + L-glutamate in the cytosol. L-Erythro-4-Hydroxyglutamate:2-Oxoglutarate Aminotransferase (EC 2.6.1.1), encoded by E6A31_RS08540 [WP_002296294.1] or I581_RS09065 or I581_RS03705 or I581_RS08360. MetaNetX MNXR33771.
- 4-hydroxy-2-oxoglutarate(2-) <-> glyoxylate + Pyruvate in the cytosol. 2-dehydro-3-deoxy-phosphogluconate aldolase (EC 4.1.2.14), encoded by (I581_RS05060 and (I581_RS05060 or I581_RS12670)) or (I581_RS05060 or I581_RS12670). MetaNetX MNXR1487.
- ATP + L-glutamate -> ADP + L-Glutamate 5-phosphate in the cytosol. glutamate 5-kinase (EC 2.7.2.11), encoded by 1158600.4.654.peg. MetaNetX MNXR32778.
- L-Glutamate 5-phosphate + H+ + NADPH <-> L-Glutamate 5-semialdehyde + NADP+ + phosphate in the cytosol. Glutamate-5-semialdehyde dehydrogenase, reversible (EC 1.2.1.41), encoded by 1158600.4.653.peg. MetaNetX MNXR2454.
- gamma-glutamyl-gamma-butyraldehyde + H2O + NADP+ <-> gamma-glutamyl-gamma aminobutyric acid + 2 H+ + NADPH in the cytosol. gamma-glutamyl-gamma aminobutyric acid dehydrogenase (EC 1.2.1.-), encoded by I581_RS04070 or E6A31_RS02070 [WP_002286873.1]. MetaNetX MNXR2598.
- gamma-glutamyl-gamma-butyraldehyde + H2O + NAD+ <-> gamma-glutamyl-gamma aminobutyric acid + 2 H+ + NADH in the cytosol. Gamma-glutamyl-gamma aminobutyric acid dehydrogenase, NAD (EC 1.2.1.-), encoded by I581_RS04070 or E6A31_RS02070 [WP_002286873.1]. MetaNetX MNXR85589.
- ATP + 2 H2O + N-Methylhydantoin <-> ADP + 2 H+ + N-Carbamoylsarcosine + phosphate in the cytosol. N-Methylimidazolidine-2,4-dione amidohydrolase (ATP-hydrolysing), encoded by I581_RS12775.
- 5-Methylthioadenosine + H2O -> 5-Methylthio-D-ribose + Adenine in the cytosol. methylthioadenosine nucleosidase (EC 3.2.2.16), encoded by I581_RS03765 and I581_RS03765. MetaNetX MNXR3638.
- Putrescine + Spermidine <-> trimethylenediaminium + Homospermidine in the cytosol. Spermidine:putrescine 4-aminobutyltransferase, encoded by WP_002289438.1.
- 2 Putrescine <-> Homospermidine + Ammonium in the cytosol. Putrescine:putrescine 4-aminobutyltransferase (ammonia-forming), encoded by WP_002289438.1.
- 2 H2O + 2 H+ + N2-Succinyl-L-arginine -> CO2 + 2 Ammonium + N2-Succinyl-L-ornithine in the cytosol. Succinylarginine dihydrolase (EC 2.6.1.69), encoded by I581_RS07720 or arcA [WP_002288439.1]. MetaNetX MNXR84149.